Arginine and proline metabolism in Escherichia coli FRIK1996
Subsystem of AGORA2 Escherichia coli FRIK1996, a genome-scale metabolic model of Escherichia coli FRIK1996, version 2.01. It holds 44 reactions and 63 genes.

1. 1-Pyrroline-4-hydroxy-2-carboxylate aminohydrolase (decyclizing) (1P4H2CBXLAH), EC 3.5.4.22
   1-Pyrroline-4-hydroxy-2-carboxylate + H2O + H+ ⇌ 2,5-Dioxopentanoate + Ammonium  (cytosol)
   Genes: ECFRIK1996_RS22045

2. 5-deoxyadenosine nuclosidase (5DOAN)
   5-Deoxyadenosine + H2O → 5-deoxyribose + Adenine  (cytosol)

3. Trans-aconitate methyltransferase (ACONMT), EC 2.1.1.144
   trans-Aconitate + S-Adenosyl-L-methionine → E-3-carboxy-2-pentenedioate 6-methyl ester + S-Adenosyl-L-homocysteine  (cytosol)
   Genes: WP_001286573.1 or ECFRIK1996_RS15000

4. S-Adenosyl-L-methionine:[myelin-basic-protein]-arginine N-omega methyltransferase (MBPAOMT)
   S-Adenosyl-L-methionine + [Myeline basic protein] L-arginine ⇌ S-Adenosyl-L-homocysteine + H+ + [Myeline basic protein] N(omega)-methyl-L-arginine  (cytosol)
   Genes: WP_000096047.1

5. acetylornithine transaminase (ACOTA), EC 2.6.1.11
   N(2)-acetyl-L-ornithine + 2-Oxoglutarate ⇌ 2-acetamido-5-oxopentanoate + L-glutamate  (cytosol)
   Genes: 1005475.3.4903_7.peg

6. glutamate 5-kinase (GLU5K), EC 2.7.2.11
   ATP + L-glutamate → ADP + L-Glutamate 5-phosphate  (cytosol)
   Genes: 1005475.3.492.peg

7. Glutamate-5-semialdehyde dehydrogenase, reversible (G5SDr), EC 1.2.1.41
   L-Glutamate 5-phosphate + H+ + NADPH ⇌ L-Glutamate 5-semialdehyde + NADP+ + phosphate  (cytosol)
   Genes: ECFRIK1996_RS23015

8. ornithine transacetylase (ORNTAC), EC 2.3.1.35
   N(2)-acetyl-L-ornithine + L-glutamate ⇌ N-acetyl-L-glutamate(2-) + Ornithine  (cytosol)
   Genes: 1005475.3.4902.peg

9. acetylglutamate kinase (ACGK), EC 2.7.2.8
   N-acetyl-L-glutamate(2-) + ATP → N-acetyl-L-gamma-glutamyl phosphate(3-) + ADP  (cytosol)
   Genes: (ECFRIK1996_RS02055 or WP_001295507.1) or (ECFRIK1996_RS02055 or WP_001295507.1)

10. L-Arginine:glycine amidinotransferase (ARGAMDTR)
   4-Aminobutanoate + L-arginine ⇌ 4-Guanidinobutanoate + Ornithine  (cytosol)
   Genes: ECFRIK1996_RS02115 or ECFRIK1996_RS19850 or ECFRIK1996_RS09495 or ECFRIK1996_RS24235

11. 4-Guanidinobutanoate amidinohydrolase (4GBTAH)
   4-Guanidinobutanoate + H2O ⇌ 4-Aminobutanoate + Urea  (cytosol)
   Genes: ECFRIK1996_RS22410 or WP_001301830.1

12. Adenosylmethionine Decarboxylase (ADMDC), EC 4.1.1.50
   S-Adenosyl-L-methionine + H+ → S-Adenosylmethioninamine + CO2  (cytosol)
   Genes: ECFRIK1996_RS23705

13. allophanate hydrolase (ALPHNH), EC 3.5.1.54
   Allophanate + H2O + 3 H+ → 2 CO2 + 2 Ammonium  (cytosol)
   Genes: ECFRIK1996_RS20690 and ECFRIK1996_RS20695

14. amidase (AMID), EC 3.5.1.4
   4-Guanidinobutanamide + H2O → 4-Guanidinobutanoate + Ammonium  (cytosol)
   Genes: ECFRIK1996_RS23130

15. amidase (AMID2), EC 3.5.1.4
   H2O + 2-Phenylacetamide → Ammonium + phenylacetate  (cytosol)
   Genes: ECFRIK1996_RS23130

16. amidase (AMID4), EC 3.5.1.4
   Acetamide + H2O → Acetate + Ammonium  (cytosol)
   Genes: ECFRIK1996_RS23130

17. amidase (AMID5), EC 3.5.1.4
   Acrylamide + H2O → acrylate + Ammonium  (cytosol)
   Genes: ECFRIK1996_RS23130

18. arginine decarboxylase (ARGDC), EC 4.1.1.19
   L-arginine + H+ → agmatinium(2+) + CO2  (cytosol)
   Genes: ECFRIK1996_RS01180 or ECFRIK1996_RS07205 or (WP_000978640.1 or WP_001295380.1)

19. agmatinase (AGMT), EC 3.5.3.11
   agmatinium(2+) + H2O → Putrescine + Urea  (cytosol)
   Genes: WP_000105566.1 or ECFRIK1996_RS07215

20. Spermidine:putrescine 4-aminobutyltransferase (PSCNABT)
   Putrescine + Spermidine ⇌ trimethylenediaminium + Homospermidine  (cytosol)
   Genes: ECFRIK1996_RS02155 or WP_001301705.1

21. Putrescine:putrescine 4-aminobutyltransferase (ammonia-forming) (PTRCABT)
   2 Putrescine ⇌ Homospermidine + Ammonium  (cytosol)
   Genes: WP_001301705.1 or ECFRIK1996_RS02155

22. Putrescine Transaminase (PTRCTA), EC 2.6.1.29
   2-Oxoglutarate + Putrescine → 4-Aminobutanal + L-glutamate  (cytosol)
   Genes: ECFRIK1996_RS06590 or WP_001303670.1

23. Arginine racemase (ARGR)
   L-arginine ⇌ D-arginine  (cytosol)
   Genes: ECFRIK1996_RS10020 or ECFRIK1996_RS02620

24. Arginine succinyltransferase (AST), EC 2.3.1.109
   L-arginine + Succinyl-CoA → CoA + H+ + N2-Succinyl-L-arginine  (cytosol)
   Genes: WP_000989419.1 or ECFRIK1996_RS13705

25. Succinylarginine dihydrolase (SADH), EC 2.6.1.69
   2 H2O + 2 H+ + N2-Succinyl-L-arginine → CO2 + 2 Ammonium + N2-Succinyl-L-ornithine  (cytosol)
   Genes: WP_000995025.1 or ECFRIK1996_RS13715

26. Succinylornithine transaminase (SOTA), EC 2.6.1.81
   2-Oxoglutarate + N2-Succinyl-L-ornithine → L-glutamate + N2-Succinyl-L-glutamate 5-semialdehyde  (cytosol)
   Genes: ECFRIK1996_RS13700

27. Succinylglutamic semialdehyde dehydrogenase (SGSAD), EC 1.2.1.71
   H2O + NAD+ + N2-Succinyl-L-glutamate 5-semialdehyde → 2 H+ + NADH + N2-Succinyl-L-glutamate  (cytosol)
   Genes: ECFRIK1996_RS13710

28. Succinylglutamate desuccinylase (SGDS), EC 3.5.1.96
   H2O + N2-Succinyl-L-glutamate → L-glutamate + Succinate  (cytosol)
   Genes: (WP_000368529.1 or ECFRIK1996_RS13720) or (WP_000368529.1 or ECFRIK1996_RS13720)

29. Carbamate kinase (CBMK)
   ATP + CO2 + Ammonium → ADP + Carbamoyl phosphate + 2 H+  (cytosol)
   Genes: WP_000855395.1 or ECFRIK1996_RS22495 or WP_000038002.1 or WP_000661666.1 or ECFRIK1996_RS21485

30. N-acetylornithine carbamoyltransferase (ACOCT), EC 2.1.3.9
   N(2)-acetyl-L-ornithine + Carbamoyl phosphate → N-Acetyl-L-citrulline + phosphate  (cytosol)
   Genes: WP_000087269.1 or ECFRIK1996_RS09490 or ECFRIK1996_RS07225 or WP_000098609.1

31. Creatinine iminohydrolase (CRTNIH)
   creatinine + H2O + H+ ⇌ N-Methylhydantoin + Ammonium  (cytosol)
   Genes: WP_001176295.1 or ECFRIK1996_RS15970

32. L-Erythro-4-Hydroxyglutamate:2-Oxoglutarate Aminotransferase (EHGLAT), EC 2.6.1.1
   2-Oxoglutarate + erythro-4-hydroxy-L-glutamate(1-) → 4-hydroxy-2-oxoglutarate(2-) + L-glutamate  (cytosol)
   Genes: ECFRIK1996_RS19205

33. 2-dehydro-3-deoxy-phosphogluconate aldolase (DDPGA), EC 4.1.2.14
   4-hydroxy-2-oxoglutarate(2-) ⇌ glyoxylate + Pyruvate  (cytosol)
   Genes: (ECFRIK1996_RS13185 and ECFRIK1996_RS13185) or ECFRIK1996_RS13185

34. gamma-glutamyl-gamma aminobutyric acid dehydrogenase (GGGABADr), EC 1.2.1.-
   gamma-glutamyl-gamma-butyraldehyde + H2O + NADP+ ⇌ gamma-glutamyl-gamma aminobutyric acid + 2 H+ + NADPH  (cytosol)
   Genes: ECFRIK1996_RS15830 or (ECFRIK1996_RS04990 or WP_000799956.1)

35. Gamma-glutamyl-gamma aminobutyric acid dehydrogenase, NAD (GGGABARr), EC 1.2.1.-
   gamma-glutamyl-gamma-butyraldehyde + H2O + NAD+ ⇌ gamma-glutamyl-gamma aminobutyric acid + 2 H+ + NADH  (cytosol)
   Genes: ECFRIK1996_RS15830 or (ECFRIK1996_RS04990 or WP_000799956.1)

36. methylthioadenosine nucleosidase (MTAN), EC 3.2.2.16
   5-Methylthioadenosine + H2O → 5-Methylthio-D-ribose + Adenine  (cytosol)
   Genes: ECFRIK1996_RS23515 and ECFRIK1996_RS23515

37. L-ProlineNADP+ 5-oxidoreductase (P5CRyr), EC 1.5.1.2
   NADP+ + L-proline ⇌ 1-Pyrroline-5-carboxylate + 2 H+ + NADPH  (cytosol)
   Genes: ECFRIK1996_RS22180 or WP_001301911.1

38. L-ProlineNAD+ 5-Oxidoreductase (PRO1x), EC 1.5.1.2, 1.5.99.8
   NAD+ + L-proline → 1-Pyrroline-5-carboxylate + 2 H+ + NADH  (cytosol)
   Genes: ECFRIK1996_RS22180 or WP_001301911.1

39. Proline Dehydrogenase (PROD2), EC 1.5.-.-, 1.5.99.8
   FAD + L-proline → 1-Pyrroline-5-carboxylate + FADH2 + H+  (cytosol)
   Genes: ECFRIK1996_RS18380

40. Proline dehydrogenase (trans-4-Hydroxy-L-proline) (PROD3), EC 1.5.99.8
   trans-4-hydroxy-L-proline + FAD ⇌ L-1-Pyrroline-3-hydroxy-5-carboxylate + FADH2 + H+  (cytosol)
   Genes: ECFRIK1996_RS18380

41. Glutathionylspermidine amidase (GSPMDA), EC 3.5.1.78
   Glutathionylspermidine + H2O → Reduced glutathione + Spermidine  (cytosol)
   Genes: ECFRIK1996_RS06990

42. Glutathionylspermidine synthetase (GSPMDS), EC 6.3.1.8
   ATP + Reduced glutathione + Spermidine → ADP + Glutathionylspermidine + H+ + phosphate  (cytosol)
   Genes: ECFRIK1996_RS06990

43. Spermidine acetyltransferase (SPMDAT1), EC 2.3.1.57
   Acetyl-CoA + Spermidine → N(1)-acetylspermidinium(2+) + CoA + H+  (cytosol)
   Genes: ECFRIK1996_RS14575 or WP_001138581.1

44. Spermidine acetyltransferase (N8) (SPMDAT2), EC 2.3.1.57, 2.6.1.29
   Acetyl-CoA + Spermidine → CoA + H+ + N(8)-acetylspermidinium(2+)  (cytosol)
   Genes: ECFRIK1996_RS14575 or WP_001138581.1